# Metabolic pathways - Yinghuangia sp. ASG 101 (part 2 of 8)
KEGG pathway yia01100
Organism: Yinghuangia sp. ASG 101 (Prokaryotes > Bacteria > Actinomycetota > Yinghuangia)
Projected from a reference pathway through KEGG orthologs, so not all of it need apply to this organism.

Heme biosynthesis, bacteria, glutamyl-tRNA => coproporphyrin III => heme (module M00926, complete in this genome)
(7) Coproporphyrinogen III <=> Coproporphyrin III. Coproporphyrinogen III + 3 Oxygen <=> Coproporphyrin III + 3 Hydrogen peroxide (R04178, EC 1.3.3.15). Catalysed by protoporphyrinogen/coproporphyrinogen III oxidase: hemG.
(8) Coproporphyrin III <=> Fe-coproporphyrin III. Fe-coproporphyrin III + 2 H+ <=> Coproporphyrin III + Fe2+ (R11329, EC 4.99.1.9). Catalysed by protoporphyrin/coproporphyrin ferrochelatase: LO772_09840.
(9) Fe-coproporphyrin III <=> Heme. Fe-coproporphyrin III + 2 Hydrogen peroxide <=> Heme + 2 CO2 + 4 H2O (R11522, EC 1.3.98.5). Catalysed by hydrogen peroxide-dependent heme synthase: LO772_09425.

Deoxyribonucleotide biosynthesis, ADP/GDP/CDP/UDP => dATP/dGTP/dCTP/dUTP (module M00053, complete in this genome)
(1) ADP <=> dADP. dADP + Thioredoxin disulfide + H2O <=> Thioredoxin + ADP (R02017, EC 1.17.4.1). Catalysed by ribonucleoside-diphosphate reductase alpha chain: LO772_02820, LO772_10065; ribonucleoside-diphosphate reductase beta chain: LO772_02815.
(2) dADP <=> dATP. ATP + dADP <=> ADP + dATP (R01137, EC 2.7.4.6). Catalysed by nucleoside-diphosphate kinase: ndk (LO772_23070).
(3) New starting compound: GDP <=> dGDP. dGDP + Thioredoxin disulfide + H2O <=> GDP + Thioredoxin (R02019, EC 1.17.4.1). Catalysed by ribonucleoside-diphosphate reductase alpha chain: LO772_02820, LO772_10065; ribonucleoside-diphosphate reductase beta chain: LO772_02815.
(4) dGDP <=> dGTP. ATP + dGDP <=> ADP + dGTP (R01857, EC 2.7.4.6). Catalysed by nucleoside-diphosphate kinase: ndk.
(5) New starting compound: CDP <=> dCDP. dCDP + Thioredoxin disulfide + H2O <=> Thioredoxin + CDP (R02024, EC 1.17.4.1). Catalysed by ribonucleoside-diphosphate reductase alpha chain: LO772_02820, LO772_10065; ribonucleoside-diphosphate reductase beta chain: LO772_02815.
(6) dCDP <=> dCTP. ATP + dCDP <=> ADP + dCTP (R02326, EC 2.7.4.6). Catalysed by nucleoside-diphosphate kinase: ndk.
(7) New starting compound: UDP <=> dUDP. dUDP + Thioredoxin disulfide + H2O <=> Thioredoxin + UDP (R02018, EC 1.17.4.1). Catalysed by ribonucleoside-diphosphate reductase alpha chain: LO772_02820, LO772_10065; ribonucleoside-diphosphate reductase beta chain: LO772_02815.
(8) dUDP <=> dUTP. ATP + dUDP <=> ADP + dUTP (R02331, EC 2.7.4.6). Catalysed by nucleoside-diphosphate kinase: ndk.

Siroheme biosynthesis, glutamyl-tRNA => siroheme (module M00846, complete in this genome)
(1) L-Glutamyl-tRNA(Glu) <=> (S)-4-Amino-5-oxopentanoate. Reaction R04109 (LO772_19965), as in step 2 of module M00121.
(2) (S)-4-Amino-5-oxopentanoate <=> 5-Aminolevulinate. Reaction R02272 (hemL), as in step 3 of module M00121.
(3) 5-Aminolevulinate <=> Porphobilinogen. Reaction R00036 (hemB), as in step 4 of module M00121.
(4) Porphobilinogen <=> Hydroxymethylbilane. Reaction R00084 (hemC), as in step 5 of module M00121.
(5) Hydroxymethylbilane <=> Uroporphyrinogen III. Reaction R03165 (LO772_15040, LO772_19975), as in step 6 of module M00121.
(6) Uroporphyrinogen III <=> Precorrin 2. 2 S-Adenosyl-L-methionine + Uroporphyrinogen III <=> 2 S-Adenosyl-L-homocysteine + Precorrin 2 (R03194, EC 2.1.1.107). Catalysed by uroporphyrin-III C-methyltransferase / precorrin-2 dehydrogenase / sirohydrochlorin ferrochelatase: cobA (LO772_28545); uroporphyrinogen III methyltransferase / synthase: LO772_19975.
(7) Precorrin 2 <=> Sirohydrochlorin. Precorrin 2 + NAD+ <=> Sirohydrochlorin + NADH + H+ (R03947, EC 1.3.1.76). Catalysed by uroporphyrin-III C-methyltransferase / precorrin-2 dehydrogenase / sirohydrochlorin ferrochelatase: cobA.
(8) Sirohydrochlorin <=> Siroheme. Siroheme + 2 H+ <=> Fe2+ + Sirohydrochlorin (R02864, EC 4.99.1.4). Catalysed by uroporphyrin-III C-methyltransferase / precorrin-2 dehydrogenase / sirohydrochlorin ferrochelatase: cobA.

UDP-MurNAc biosynthesis, Fru-6P => UDP-MurNAc (module M00995, complete in this genome)
(1) D-Fructose 6-phosphate <=> D-Glucosamine 6-phosphate. L-Glutamine + D-Fructose 6-phosphate <=> L-Glutamate + D-Glucosamine 6-phosphate (R00768, EC 2.6.1.16). Catalysed by glutamine---fructose-6-phosphate transaminase (isomerizing): glmS (LO772_13960), LO772_30130.
(2) D-Glucosamine 6-phosphate <=> alpha-D-Glucosamine 1-phosphate. alpha-D-Glucosamine 1-phosphate <=> D-Glucosamine 6-phosphate (R02060, EC 5.4.2.10). Catalysed by phosphoglucosamine mutase: glmM (LO772_13970).
(3) alpha-D-Glucosamine 1-phosphate <=> N-Acetyl-alpha-D-glucosamine 1-phosphate. Acetyl-CoA + alpha-D-Glucosamine 1-phosphate <=> CoA + N-Acetyl-alpha-D-glucosamine 1-phosphate (R05332, EC 2.3.1.157). Catalysed by bifunctional UDP-N-acetylglucosamine pyrophosphorylase / glucosamine-1-phosphate N-acetyltransferase: glmU (LO772_13505).
(4) N-Acetyl-alpha-D-glucosamine 1-phosphate <=> UDP-N-acetyl-alpha-D-glucosamine. UTP + N-Acetyl-alpha-D-glucosamine 1-phosphate <=> Diphosphate + UDP-N-acetyl-alpha-D-glucosamine (R00416, EC 2.7.7.23). Catalysed by bifunctional UDP-N-acetylglucosamine pyrophosphorylase / glucosamine-1-phosphate N-acetyltransferase: glmU.
(5) UDP-N-acetyl-alpha-D-glucosamine <=> UDP-N-acetyl-3-(1-carboxyvinyl)-D-glucosamine. Phosphoenolpyruvate + UDP-N-acetyl-alpha-D-glucosamine <=> UDP-N-acetyl-3-(1-carboxyvinyl)-D-glucosamine + Orthophosphate (R00660, EC 2.5.1.7). Catalysed by UDP-N-acetylglucosamine 1-carboxyvinyltransferase: murA (LO772_12050), murA (LO772_21965).
(6) UDP-N-acetyl-3-(1-carboxyvinyl)-D-glucosamine <=> UDP-N-acetylmuramate. UDP-N-acetylmuramate + NAD+ <=> UDP-N-acetyl-3-(1-carboxyvinyl)-D-glucosamine + NADH + H+ (R03191, EC 1.3.1.98). Catalysed by UDP-N-acetylmuramate dehydrogenase: LO772_14240. Alternatively: UDP-N-acetylmuramate + NADP+ <=> UDP-N-acetyl-3-(1-carboxyvinyl)-D-glucosamine + NADPH + H+ (R03192, EC 1.3.1.98). Catalysed by UDP-N-acetylmuramate dehydrogenase: LO772_14240.

Methylcitrate cycle (module M00982, complete in this genome)
(1) Oxaloacetate + Propanoyl-CoA <=> 2-Methylcitrate. 2-Methylcitrate + CoA <=> Propanoyl-CoA + Oxaloacetate + H2O (R00931, EC 2.3.3.5). Catalysed by 2-methylcitrate synthase: LO772_33915.
(2) 2-Methylcitrate <=> 2-Methyl-trans-aconitate. Reaction R11263. No gene is listed for this step.
(3) 2-Methyl-trans-aconitate <=> (Z)-But-2-ene-1,2,3-tricarboxylate. Reaction R11264. No gene is listed for this step.
  Alternative to steps 2-3: 2-Methylcitrate <=> (Z)-But-2-ene-1,2,3-tricarboxylate. 2-Methylcitrate <=> (Z)-But-2-ene-1,2,3-tricarboxylate + H2O (R04424, EC 4.2.1.79). Catalysed by 2-methylcitrate dehydratase: LO772_33905.
(4) (Z)-But-2-ene-1,2,3-tricarboxylate <=> (2S,3R)-3-Hydroxybutane-1,2,3-tricarboxylate. (2S,3R)-3-Hydroxybutane-1,2,3-tricarboxylate <=> (Z)-But-2-ene-1,2,3-tricarboxylate + H2O (R04425, EC 4.2.1.99). Catalysed by aconitate hydratase A / 2-methylisocitrate dehydratase: acnA, LO772_32340.
(5) (2S,3R)-3-Hydroxybutane-1,2,3-tricarboxylate <=> Succinate. (2S,3R)-3-Hydroxybutane-1,2,3-tricarboxylate <=> Pyruvate + Succinate (R00409, EC 4.1.3.30). Catalysed by methylisocitrate lyase: prpB (LO772_07110), prpB (LO772_33910).
(6) Succinate <=> Fumarate. Reaction R02164 (LO772_01770, sdhA, LO772_21150, LO772_01775, LO772_13330, LO772_21145, LO772_01765, sdhC, LO772_13320), as in step 8 of module M00009.
(7) Fumarate <=> (S)-Malate. Reaction R01082 (LO772_20935, LO772_20900), as in step 9 of module M00009.
(8) (S)-Malate <=> Oxaloacetate. Reaction R00342 (LO772_13610), as in step 10 of module M00009.

Threonine biosynthesis, aspartate => homoserine => threonine (module M00018, complete in this genome)
(1) L-Aspartate <=> 4-Phospho-L-aspartate. Reaction R00480 (LO772_18995), as in step 1 of module M00016.
(2) 4-Phospho-L-aspartate <=> L-Aspartate 4-semialdehyde. Reaction R02291 (LO772_19000), as in step 2 of module M00016.
(3) L-Aspartate 4-semialdehyde <=> L-Homoserine. L-Homoserine + NAD+ <=> L-Aspartate 4-semialdehyde + NADH + H+ (R01773, EC 1.1.1.3). Catalysed by homoserine dehydrogenase: LO772_12165. Alternatively: L-Homoserine + NADP+ <=> L-Aspartate 4-semialdehyde + NADPH + H+ (R01775, EC 1.1.1.3). Catalysed by homoserine dehydrogenase: LO772_12165.
(4) L-Homoserine <=> O-Phospho-L-homoserine. ATP + L-Homoserine <=> ADP + O-Phospho-L-homoserine (R01771, EC 2.7.1.39). Catalysed by homoserine kinase: thrB (LO772_12155).
(5) O-Phospho-L-homoserine <=> L-Threonine. O-Phospho-L-homoserine + H2O <=> L-Threonine + Orthophosphate (R01466, EC 4.2.3.1). Catalysed by threonine synthase: thrC (LO772_12160), thrC (LO772_15390).

Pyrimidine deoxyribonucleotide biosynthesis, UDP => dTTP (module M00938, complete in this genome)
(1) UDP <=> dUDP. Reaction R02018 (LO772_02820, LO772_10065, LO772_02815), as in step 7 of module M00053.
(2) dUDP <=> dUTP. Reaction R02331 (ndk), as in step 8 of module M00053.
(3) dUTP <=> dUMP. dUTP + H2O <=> dUMP + Diphosphate (R02100, EC 3.6.1.23). Catalysed by dUTP diphosphatase: dut (LO772_09775).
(4) dUMP <=> dTMP. 5,10-Methylenetetrahydrofolate + dUMP + NADPH + H+ <=> Tetrahydrofolate + dTMP + NADP+ (R06613, EC 2.1.1.148). Catalysed by thymidylate synthase (FAD): thyX (LO772_23880).
(5) dTMP <=> dTDP. ATP + dTMP <=> ADP + dTDP (R02094, EC 2.7.4.9). Catalysed by dTMP kinase: tmk (LO772_19320), LO772_27150, LO772_27205.
(6) dTDP <=> dTTP. ATP + dTDP <=> ADP + dTTP (R02093, EC 2.7.4.6). Catalysed by nucleoside-diphosphate kinase: ndk.

Ornithine-ammonia cycle (module M00978, complete in this genome)
(1) Ammonia <=> L-Glutamine. ATP + L-Glutamate + Ammonia <=> ADP + Orthophosphate + L-Glutamine (R00253, EC 6.3.1.2). Catalysed by glutamine synthetase: LO772_23315, LO772_24015, glnA (LO772_24045), LO772_34895, LO772_35615.
(2) L-Glutamine <=> Carbamoyl phosphate. 2 ATP + L-Glutamine + HCO3- + H2O <=> 2 ADP + Orthophosphate + L-Glutamate + Carbamoyl phosphate (R00575, EC 6.3.5.5). Catalysed by carbamoyl-phosphate synthase large subunit: carB (LO772_05420); carbamoyl-phosphate synthase small subunit: carA (LO772_05425).
(3) Carbamoyl phosphate <=> L-Citrulline. Carbamoyl phosphate + L-Ornithine <=> Orthophosphate + L-Citrulline (R01398, EC 2.1.3.3). Catalysed by ornithine carbamoyltransferase: argF (LO772_09685).
(4) L-Citrulline <=> N-(L-Arginino)succinate. ATP + L-Citrulline + L-Aspartate <=> AMP + Diphosphate + N-(L-Arginino)succinate (R01954, EC 6.3.4.5). Catalysed by argininosuccinate synthase: argG (LO772_26505).
(5) N-(L-Arginino)succinate <=> L-Arginine. N-(L-Arginino)succinate <=> Fumarate + L-Arginine (R01086, EC 4.3.2.1). Catalysed by argininosuccinate lyase: argH (LO772_28475).
(6) L-Arginine <=> CO2 + Ammonia. L-Arginine + 2 H2O <=> L-Ornithine + CO2 + 2 Ammonia (R13308, EC 3.5.3.27). Catalysed by arginine dihydrolase: LO772_13590.

Ornithine biosynthesis, glutamate => ornithine (module M00028, complete in this genome)
(1) L-Glutamate <=> N-Acetyl-L-glutamate. Acetyl-CoA + L-Glutamate <=> CoA + N-Acetyl-L-glutamate (R00259, EC 2.3.1.1). Catalysed by amino-acid N-acetyltransferase: LO772_19790; glutamate N-acetyltransferase / amino-acid N-acetyltransferase: argJ (LO772_28455); N-acetylglutamate synthase: LO772_21280.
(2) N-Acetyl-L-glutamate <=> N-Acetyl-L-glutamate 5-phosphate. ATP + N-Acetyl-L-glutamate <=> ADP + N-Acetyl-L-glutamate 5-phosphate (R02649, EC 2.7.2.8). Catalysed by acetylglutamate kinase: argB (LO772_28460).
(3) N-Acetyl-L-glutamate 5-phosphate <=> N-Acetyl-L-glutamate 5-semialdehyde. N-Acetyl-L-glutamate 5-semialdehyde + Orthophosphate + NADP+ <=> N-Acetyl-L-glutamate 5-phosphate + NADPH + H+ (R03443, EC 1.2.1.38). Catalysed by N-acetyl-gamma-glutamyl-phosphate reductase: argC (LO772_28450).
(4) N-Acetyl-L-glutamate 5-semialdehyde <=> N-Acetylornithine. N-Acetylornithine + 2-Oxoglutarate <=> N-Acetyl-L-glutamate 5-semialdehyde + L-Glutamate (R02283, EC 2.6.1.11). Catalysed by acetylornithine/N-succinyldiaminopimelate aminotransferase: LO772_28465.
(5) N-Acetylornithine <=> L-Ornithine. N-Acetylornithine + L-Glutamate <=> L-Ornithine + N-Acetyl-L-glutamate (R02282, EC 2.3.1.35). Catalysed by glutamate N-acetyltransferase / amino-acid N-acetyltransferase: argJ.

Guanine ribonucleotide biosynthesis, IMP => GDP,GTP (module M00050, complete in this genome)
(1) IMP <=> Xanthosine 5'-phosphate. IMP + NAD+ + H2O <=> Xanthosine 5'-phosphate + NADH + H+ (R01130, EC 1.1.1.205). Catalysed by IMP dehydrogenase: LO772_13840, guaB (LO772_13845).
(2) Xanthosine 5'-phosphate <=> GMP. ATP + Xanthosine 5'-phosphate + Ammonia <=> AMP + Diphosphate + GMP (R01230, EC 6.3.5.2). Catalysed by GMP synthase (glutamine-hydrolysing): guaA (LO772_13800). Alternatively: ATP + Xanthosine 5'-phosphate + L-Glutamine + H2O <=> AMP + Diphosphate + GMP + L-Glutamate (R01231, EC 6.3.5.2). Catalysed by GMP synthase (glutamine-hydrolysing): guaA.
(3) GMP <=> GDP. ATP + GMP <=> ADP + GDP (R00332, EC 2.7.4.8). Catalysed by guanylate kinase: gmk (LO772_05400).
(4) GDP <=> GTP. ATP + GDP <=> ADP + GTP (R00330, EC 2.7.4.6). Catalysed by nucleoside-diphosphate kinase: ndk.

Pyrimidine ribonucleotide biosynthesis, UMP => UDP/UTP,CDP/CTP (module M00052, complete in this genome)
(1) UMP <=> UDP. ATP + UMP <=> ADP + UDP (R00158, EC 2.7.4.22). Catalysed by uridylate kinase: pyrH (LO772_23620).
(2) UDP <=> UTP. ATP + UDP <=> ADP + UTP (R00156, EC 2.7.4.6). Catalysed by nucleoside-diphosphate kinase: ndk.
(3) UTP <=> CTP. ATP + UTP + Ammonia <=> ADP + Orthophosphate + CTP (R00571, EC 6.3.4.2). Catalysed by CTP synthase: LO772_25755. Alternatively: ATP + UTP + L-Glutamine + H2O <=> ADP + Orthophosphate + CTP + L-Glutamate (R00573, EC 6.3.4.2). Catalysed by CTP synthase: LO772_25755.
(4) CTP <=> CDP. ATP + CDP <=> ADP + CTP (R00570, EC 2.7.4.6). Catalysed by nucleoside-diphosphate kinase: ndk.

Ectoine biosynthesis, aspartate => ectoine (module M00033, complete in this genome)
(1) L-Aspartate <=> 4-Phospho-L-aspartate. Reaction R00480 (LO772_18995), as in step 1 of module M00016.
(2) 4-Phospho-L-aspartate <=> L-Aspartate 4-semialdehyde. Reaction R02291 (LO772_19000), as in step 2 of module M00016.
(3) L-Aspartate 4-semialdehyde <=> L-2,4-Diaminobutanoate. L-Glutamate + L-Aspartate 4-semialdehyde <=> 2-Oxoglutarate + L-2,4-Diaminobutanoate (R06977, EC 2.6.1.76). Catalysed by diaminobutyrate-2-oxoglutarate transaminase: LO772_10100, ectB (LO772_19060).
(4) L-2,4-Diaminobutanoate <=> N(gamma)-Acetyldiaminobutyrate. L-2,4-Diaminobutanoate + Acetyl-CoA <=> N(gamma)-Acetyldiaminobutyrate + CoA (R06978, EC 2.3.1.178). Catalysed by L-2,4-diaminobutyric acid acetyltransferase: ectA (LO772_19055).
(5) N(gamma)-Acetyldiaminobutyrate <=> Ectoine. N(gamma)-Acetyldiaminobutyrate <=> H2O + Ectoine (R06979, EC 4.2.1.108). Catalysed by L-ectoine synthase: LO772_19065.

NAD biosynthesis, aspartate => quinolinate => NAD (module M00115, complete in this genome)
(1) L-Aspartate <=> Iminoaspartate. L-Aspartate + Oxygen <=> Iminoaspartate + Hydrogen peroxide (R00481, EC 1.4.3.16). Catalysed by L-aspartate oxidase: LO772_19745.
(2) Iminoaspartate <=> Quinolinate. Quinolinate + 2 H2O + Orthophosphate <=> Iminoaspartate + Glycerone phosphate (R04292, EC 2.5.1.72). Catalysed by quinolinate synthase: nadA (LO772_24160).
(3) Quinolinate <=> Nicotinate D-ribonucleotide. Nicotinate D-ribonucleotide + Diphosphate + CO2 <=> Quinolinate + 5-Phospho-alpha-D-ribose 1-diphosphate (R03348, EC 2.4.2.19). Catalysed by nicotinate-nucleotide pyrophosphorylase (carboxylating): nadC (LO772_19750).
(4) Nicotinate D-ribonucleotide <=> Deamino-NAD+. ATP + Nicotinate D-ribonucleotide <=> Diphosphate + Deamino-NAD+ (R03005, EC 2.7.7.18). Catalysed by nicotinate-nucleotide adenylyltransferase: nadD (LO772_23280).
(5) Deamino-NAD+ <=> NAD+. ATP + Deamino-NAD+ + L-Glutamine + H2O <=> AMP + Diphosphate + NAD+ + L-Glutamate (R00257, EC 6.3.5.1). Catalysed by NAD+ synthase (glutamine-hydrolysing): LO772_24000.

Pantothenate biosynthesis, valine/L-aspartate => pantothenate (module M00119, complete in this genome)
(1) L-Valine <=> 3-Methyl-2-oxobutanoic acid. Reaction R01214 (LO772_11535, LO772_18500, LO772_27960), as in step 5 of module M00019.
(2) 3-Methyl-2-oxobutanoic acid <=> 2-Dehydropantoate. 5,10-Methylenetetrahydrofolate + 3-Methyl-2-oxobutanoic acid + H2O <=> Tetrahydrofolate + 2-Dehydropantoate (R01226, EC 2.1.2.11). Catalysed by 3-methyl-2-oxobutanoate hydroxymethyltransferase: panB (LO772_23975).
(3) 2-Dehydropantoate <=> (R)-Pantoate. (R)-Pantoate + NADP+ <=> 2-Dehydropantoate + NADPH + H+ (R02472, EC 1.1.1.169). Catalysed by 2-dehydropantoate 2-reductase: LO772_04535.
(4) New starting compound: L-Aspartate <=> beta-Alanine. L-Aspartate <=> beta-Alanine + CO2 (R00489, EC 4.1.1.11, 4.1.1.15). Catalysed by aspartate 1-decarboxylase: LO772_29045; glutamate decarboxylase: LO772_28630.
(5) (R)-Pantoate + beta-Alanine <=> Pantothenate. ATP + (R)-Pantoate + beta-Alanine <=> AMP + Diphosphate + Pantothenate (R02473, EC 6.3.2.1). Catalysed by pantoate--beta-alanine ligase: panC (LO772_19735).

Coenzyme A biosynthesis, pantothenate => CoA (module M00120, complete in this genome)
(1) Pantothenate <=> D-4'-Phosphopantothenate. ATP + Pantothenate <=> ADP + D-4'-Phosphopantothenate (R03018, EC 2.7.1.33). Catalysed by type I pantothenate kinase: coaA (LO772_13965); type III pantothenate kinase: LO772_19755.
(2) D-4'-Phosphopantothenate <=> (R)-4'-Phosphopantothenoyl-L-cysteine. CTP + D-4'-Phosphopantothenate + L-Cysteine <=> CMP + Diphosphate + (R)-4'-Phosphopantothenoyl-L-cysteine (R04231, EC 6.3.2.5). Catalysed by phosphopantothenoylcysteine decarboxylase / phosphopantothenate---cysteine ligase: coaBC (LO772_05385).
(3) (R)-4'-Phosphopantothenoyl-L-cysteine <=> Pantetheine 4'-phosphate. (R)-4'-Phosphopantothenoyl-L-cysteine <=> Pantetheine 4'-phosphate + CO2 (R03269, EC 4.1.1.36). Catalysed by phosphopantothenoylcysteine decarboxylase / phosphopantothenate---cysteine ligase: coaBC.
(4) Pantetheine 4'-phosphate <=> Dephospho-CoA. ATP + Pantetheine 4'-phosphate <=> Diphosphate + Dephospho-CoA (R03035, EC 2.7.7.3). Catalysed by pantetheine-phosphate adenylyltransferase: coaD (LO772_11380).
(5) Dephospho-CoA <=> CoA. ATP + Dephospho-CoA <=> ADP + CoA (R00130, EC 2.7.1.24). Catalysed by dephospho-CoA kinase: coaE (LO772_25030).

Biotin biosynthesis, pimeloyl-ACP/CoA => biotin (module M00123, complete in this genome)
(1) Pimeloyl-[acyl-carrier protein] <=> 8-Amino-7-oxononanoate. Pimeloyl-[acyl-carrier protein] + L-Alanine <=> 8-Amino-7-oxononanoate + Acyl-carrier protein + CO2 (R10124, EC 2.3.1.47). Catalysed by 8-amino-7-oxononanoate synthase: LO772_12625.
(2) New starting compound: Pimeloyl-CoA <=> 8-Amino-7-oxononanoate. Pimeloyl-CoA + L-Alanine <=> 8-Amino-7-oxononanoate + CoA + CO2 (R03210, EC 2.3.1.47). Catalysed by 8-amino-7-oxononanoate synthase: LO772_12625.
(3) 8-Amino-7-oxononanoate <=> 7,8-Diaminononanoate. S-Adenosyl-L-methionine + 8-Amino-7-oxononanoate <=> S-Adenosyl-4-methylthio-2-oxobutanoate + 7,8-Diaminononanoate (R03231, EC 2.6.1.62). Catalysed by adenosylmethionine---8-amino-7-oxononanoate aminotransferase: bioA (LO772_25850).
(4) 7,8-Diaminononanoate <=> Dethiobiotin. ATP + 7,8-Diaminononanoate + CO2 <=> ADP + Orthophosphate + Dethiobiotin (R03182, EC 6.3.3.3). Catalysed by dethiobiotin synthetase: bioD (LO772_12645).
(5) Dethiobiotin <=> Biotin. Dethiobiotin + Sulfur donor + 2 S-Adenosyl-L-methionine + 2 e- + 2 H+ <=> Biotin + 2 L-Methionine + 2 5'-Deoxyadenosine (R01078, EC 2.8.1.6). Catalysed by biotin synthase: bioB (LO772_12650).

Assimilatory sulfate reduction, sulfate => H2S (module M00176, complete in this genome)
(1) Sulfate <=> Adenylyl sulfate. ATP + Sulfate <=> Diphosphate + Adenylyl sulfate (R00529, EC 2.7.7.4). Catalysed by bifunctional enzyme CysN/CysC: cysN (LO772_07060), cysN (LO772_16685); sulfate adenylyltransferase subunit 1: LO772_09300; sulfate adenylyltransferase subunit 2: cysD (LO772_07065), cysD (LO772_09295), cysD (LO772_16680), cysD (LO772_29940).
(2) Adenylyl sulfate <=> 3'-Phosphoadenylyl sulfate. ATP + Adenylyl sulfate <=> ADP + 3'-Phosphoadenylyl sulfate (R00509, EC 2.7.1.25). Catalysed by bifunctional enzyme CysN/CysC: cysN.
(3) 3'-Phosphoadenylyl sulfate <=> Sulfite. Thioredoxin + 3'-Phosphoadenylyl sulfate <=> Thioredoxin disulfide + Sulfite + Adenosine 3',5'-bisphosphate (R02021, EC 1.8.4.8). Catalysed by phosphoadenosine phosphosulfate reductase: LO772_09290.
(4) Sulfite <=> Hydrogen sulfide. Hydrogen sulfide + 3 NADP+ + 3 H2O <=> Sulfite + 3 NADPH + 3 H+ (R00858, EC 1.8.1.2). Catalysed by sulfite reductase (NADPH) flavoprotein alpha-component: LO772_34900. Alternatively: Hydrogen sulfide + 6 Oxidized ferredoxin + 3 H2O <=> Sulfite + 6 Reduced ferredoxin + 6 H+ (R00859, EC 1.8.7.1). Catalysed by sulfite reductase (ferredoxin): LO772_09280.

GABA (gamma-Aminobutyrate) shunt (module M00027, complete in this genome)
(1) L-Glutamate <=> 4-Aminobutanoate. L-Glutamate <=> 4-Aminobutanoate + CO2 (R00261, EC 4.1.1.15). Catalysed by glutamate decarboxylase: LO772_28630.
(2) 4-Aminobutanoate <=> Succinate semialdehyde. 4-Aminobutanoate + 2-Oxoglutarate <=> Succinate semialdehyde + L-Glutamate (R01648, EC 2.6.1.19). Catalysed by 4-aminobutyrate aminotransferase / (S)-3-amino-2-methylpropionate transaminase / 5-aminovalerate transaminase: gabT (LO772_23690).
(3) Succinate semialdehyde <=> Succinate. Succinate semialdehyde + NAD+ + H2O <=> Succinate + NADH + H+ (R00713, EC 1.2.1.16). Catalysed by succinate-semialdehyde dehydrogenase / glutarate-semialdehyde dehydrogenase: LO772_01020, LO772_30550, LO772_30585. Alternatively: Succinate semialdehyde + NADP+ + H2O <=> Succinate + NADPH + H+ (R00714, EC 1.2.1.16, 1.2.1.79). Catalysed by succinate-semialdehyde dehydrogenase / glutarate-semialdehyde dehydrogenase: LO772_01020, LO772_30550, LO772_30585.

Methionine degradation (module M00035, complete in this genome)
(1) L-Methionine <=> S-Adenosyl-L-methionine. Orthophosphate + Diphosphate + S-Adenosyl-L-methionine <=> ATP + L-Methionine + H2O (R00177, EC 2.5.1.6). Catalysed by S-adenosylmethionine synthetase: metK (LO772_05380).
(2) S-Adenosyl-L-methionine <=> S-Adenosyl-L-homocysteine. S-Adenosyl-L-methionine + DNA cytosine <=> S-Adenosyl-L-homocysteine + 5-Methylcytosine in DNA (R04858, EC 2.1.1.37). Catalysed by DNA (cytosine-5)-methyltransferase 1: LO772_07740, LO772_07745, LO772_29610.
(3) S-Adenosyl-L-homocysteine <=> L-Homocysteine. S-Adenosyl-L-homocysteine + H2O <=> Adenosine + L-Homocysteine (R00192, EC 3.13.2.1). Catalysed by adenosylhomocysteinase: ahcY (LO772_21735).
(4) L-Serine + L-Homocysteine <=> L-Cystathionine. L-Serine + L-Homocysteine <=> L-Cystathionine + H2O (R01290, EC 4.2.1.22). Catalysed by cystathionine beta-synthase: LO772_20680.

Adenine ribonucleotide biosynthesis, IMP => ADP,ATP (module M00049, complete in this genome)
(1) IMP <=> N6-(1,2-Dicarboxyethyl)-AMP. GTP + IMP + L-Aspartate <=> GDP + Orthophosphate + N6-(1,2-Dicarboxyethyl)-AMP (R01135, EC 6.3.4.4). Catalysed by adenylosuccinate synthase: LO772_06640, LO772_16910.
(2) N6-(1,2-Dicarboxyethyl)-AMP <=> AMP. N6-(1,2-Dicarboxyethyl)-AMP <=> Fumarate + AMP (R01083, EC 4.3.2.2). Catalysed by adenylosuccinate lyase: purB.
(3) AMP <=> ADP. ATP + AMP <=> 2 ADP (R00127, EC 2.7.4.3). Catalysed by adenylate kinase: LO772_14040.
(4) ADP <=> ATP. ATP + NDP <=> ADP + Nucleoside triphosphate (R00331, EC 2.7.4.6). Catalysed by nucleoside-diphosphate kinase: ndk.

Entner-Doudoroff pathway, glucose-6P => glyceraldehyde-3P + pyruvate (module M00008, complete in this genome)
(1) beta-D-Glucose 6-phosphate <=> D-Glucono-1,5-lactone 6-phosphate. Reaction R02736 (zwf), as in step 1 of module M00004.
(2) D-Glucono-1,5-lactone 6-phosphate <=> 6-Phospho-D-gluconate. Reaction R02035 (pgl), as in step 2 of module M00004.
(3) 6-Phospho-D-gluconate <=> 2-Dehydro-3-deoxy-6-phospho-D-gluconate. 6-Phospho-D-gluconate <=> 2-Dehydro-3-deoxy-6-phospho-D-gluconate + H2O (R02036, EC 4.2.1.12). Catalysed by phosphogluconate dehydratase: edd (LO772_17265).
(4) 2-Dehydro-3-deoxy-6-phospho-D-gluconate <=> D-Glyceraldehyde 3-phosphate + Pyruvate (R05605, EC 4.1.2.14). Catalysed by 2-dehydro-3-deoxyphosphogluconate aldolase / (4S)-4-hydroxy-2-oxoglutarate aldolase: eda (LO772_17275), LO772_20065.

Glycine cleavage system (module M00621, complete in this genome)
(1) Glycine + Lipoylprotein <=> [Protein]-S8-aminomethyldihydrolipoyllysine + CO2 (R03425, EC 1.4.4.2). Catalysed by glycine cleavage system P protein (glycine dehydrogenase): gcvP (LO772_28755).
(2) [Protein]-S8-aminomethyldihydrolipoyllysine + Tetrahydrofolate <=> Dihydrolipoylprotein + 5,10-Methylenetetrahydrofolate + Ammonia (R04125, EC 2.1.2.10). Catalysed by glycine cleavage system T protein (aminomethyltransferase): gcvT (LO772_11735).
(3) Dihydrolipoylprotein <=> Lipoylprotein. Dihydrolipoylprotein + NAD+ <=> Lipoylprotein + NADH + H+ (R03815, EC 1.8.1.4). Catalysed by dihydrolipoyl dehydrogenase: lpdA.
(4) From the substrate of step 2: Glycine + Tetrahydrofolate <=> Ammonia + 5,10-Methylenetetrahydrofolate. Glycine + Tetrahydrofolate + NAD+ <=> 5,10-Methylenetetrahydrofolate + Ammonia + CO2 + NADH + H+ (R01221, EC 1.4.1.27). Catalysed by glycine cleavage system P protein (glycine dehydrogenase): gcvP; dihydrolipoyl dehydrogenase: lpdA; glycine cleavage system T protein (aminomethyltransferase): gcvT; glycine cleavage system H protein: gcvH (LO772_02895), gcvH (LO772_11740), gcvH (LO772_28700).

Galactose degradation, Leloir pathway, galactose => alpha-D-glucose-1P (module M00632, complete in this genome)
(1) D-Galactose <=> alpha-D-Galactose (R10619, EC 5.1.3.3). Catalysed by aldose 1-epimerase: LO772_29200.
(2) alpha-D-Galactose <=> alpha-D-Galactose 1-phosphate. ATP + alpha-D-Galactose <=> ADP + alpha-D-Galactose 1-phosphate (R01092, EC 2.7.1.6). Catalysed by galactokinase: galK (LO772_29195).
(3) alpha-D-Galactose 1-phosphate + UDP-glucose <=> UDP-alpha-D-galactose + D-Glucose 1-phosphate. UDP-glucose + alpha-D-Galactose 1-phosphate <=> D-Glucose 1-phosphate + UDP-alpha-D-galactose (R00955, EC 2.7.7.12). Catalysed by UDPglucose--hexose-1-phosphate uridylyltransferase: galT (LO772_29185).
(4) UDP-alpha-D-galactose <=> UDP-glucose. UDP-glucose <=> UDP-alpha-D-galactose (R00291, EC 5.1.3.2). Catalysed by UDP-glucose 4-epimerase: galE (LO772_09145), LO772_19930, LO772_23105, galE (LO772_29190).

Leucine biosynthesis, 2-oxoisovalerate => 2-oxoisocaproate (module M00432, complete in this genome)
(1) 3-Methyl-2-oxobutanoic acid + Acetyl-CoA <=> alpha-Isopropylmalate. alpha-Isopropylmalate + CoA <=> Acetyl-CoA + 3-Methyl-2-oxobutanoic acid + H2O (R01213, EC 2.3.3.13). Catalysed by 2-isopropylmalate synthase: cimA (LO772_11530), leuA (LO772_23530).
(2) alpha-Isopropylmalate => (2R,3S)-3-Isopropylmalate. alpha-Isopropylmalate <=> 2-Isopropylmaleate + H2O (R03968, EC 4.2.1.33). Catalysed by 3-isopropylmalate/(R)-2-methylmalate dehydratase large subunit: leuC (LO772_11465); 3-isopropylmalate/(R)-2-methylmalate dehydratase small subunit: leuD (LO772_11460). Then: (2R,3S)-3-Isopropylmalate <=> 2-Isopropylmaleate + H2O (R04001, EC 4.2.1.33). Catalysed by 3-isopropylmalate/(R)-2-methylmalate dehydratase large subunit: leuC; 3-isopropylmalate/(R)-2-methylmalate dehydratase small subunit: leuD.
(3) (2R,3S)-3-Isopropylmalate <=> 4-Methyl-2-oxopentanoate. (2R,3S)-3-Isopropylmalate + NAD+ <=> (2S)-2-Isopropyl-3-oxosuccinate + NADH + H+ (R04426, EC 1.1.1.85). Catalysed by 3-isopropylmalate dehydrogenase: LO772_11540. Then: 4-Methyl-2-oxopentanoate + CO2 <=> (2S)-2-Isopropyl-3-oxosuccinate (R01652). Non-enzymatic.

Lipoic acid biosynthesis, plants and bacteria, octanoyl-ACP => dihydrolipoyl-E2/H (module M00881, complete in this genome)
(1) Octanoyl-[acp] <=> [Lipoyl-carrier protein E2]-N6-octanoyl-L-lysine. Octanoyl-[acp] + Lipoyl-carrier protein E2 <=> [Lipoyl-carrier protein E2]-N6-octanoyl-L-lysine + Acyl-carrier protein (R12427, EC 2.3.1.181). Catalysed by lipoyl(octanoyl) transferase: lipB (LO772_24070).
(2) [Lipoyl-carrier protein E2]-N6-octanoyl-L-lysine <=> Enzyme N6-(dihydrolipoyl)lysine. [Lipoyl-carrier protein E2]-N6-octanoyl-L-lysine + [Fe-S] cluster scaffold protein carrying a [4Fe-4S]2+ cluster + 2 S-Adenosyl-L-methionine + 2 Reduced [2Fe-2S] ferredoxin + 8 H+ <=> Enzyme N6-(dihydrolipoyl)lysine + [Fe-S] cluster scaffold protein + 2 Hydrogen sulfide + 4 Fe2+ + 2 L-Methionine + 2 5'-Deoxyadenosine + 2 Oxidized [2Fe-2S] ferredoxin (R12423, EC 2.8.1.8). Catalysed by lipoyl synthase: lipA (LO772_24065).
(3) From the substrate of step 1: Octanoyl-[acp] <=> [Glycine cleavage system H]-N6-octanoyl-L-lysine. Octanoyl-[acp] + Glycine cleavage system H <=> [Glycine cleavage system H]-N6-octanoyl-L-lysine + Acyl-carrier protein (R12428, EC 2.3.1.181). Catalysed by lipoyl(octanoyl) transferase: lipB.
(4) [Glycine cleavage system H]-N6-octanoyl-L-lysine <=> Dihydrolipoylprotein. [Glycine cleavage system H]-N6-octanoyl-L-lysine + [Fe-S] cluster scaffold protein carrying a [4Fe-4S]2+ cluster + 2 S-Adenosyl-L-methionine + 2 Reduced [2Fe-2S] ferredoxin + 8 H+ <=> Dihydrolipoylprotein + [Fe-S] cluster scaffold protein + 2 Hydrogen sulfide + 4 Fe2+ + 2 L-Methionine + 2 5'-Deoxyadenosine + 2 Oxidized [2Fe-2S] ferredoxin (R12424, EC 2.8.1.8). Catalysed by lipoyl synthase: lipA.

Proline metabolism (module M00972, complete in this genome)
(1) L-Ornithine <=> L-Glutamate 5-semialdehyde. L-Ornithine + 2-Oxoglutarate <=> L-Glutamate 5-semialdehyde + L-Glutamate (R00667, EC 2.6.1.13). Catalysed by ornithine--oxo-acid transaminase: LO772_08825, rocD (LO772_13595).
(2) L-Glutamate 5-semialdehyde <=> (S)-1-Pyrroline-5-carboxylate. L-Glutamate 5-semialdehyde <=> (S)-1-Pyrroline-5-carboxylate + H2O (R03314). Non-enzymatic.
(3) (S)-1-Pyrroline-5-carboxylate <=> L-Proline. L-Proline + NAD+ <=> (S)-1-Pyrroline-5-carboxylate + NADH + H+ (R01248, EC 1.5.1.2). Catalysed by pyrroline-5-carboxylate reductase: proC (LO772_19895). Alternatively: L-Proline + NADP+ <=> (S)-1-Pyrroline-5-carboxylate + NADPH + H+ (R01251, EC 1.5.1.2). Catalysed by pyrroline-5-carboxylate reductase: proC.
(4) L-Proline <=> (S)-1-Pyrroline-5-carboxylate. L-Proline + Quinone <=> (S)-1-Pyrroline-5-carboxylate + Hydroquinone (R01253, EC 1.5.5.2). Catalysed by proline dehydrogenase: LO772_19890.

Serine biosynthesis, glycerate-3P => serine (module M00020, complete in this genome)
(1) 3-Phospho-D-glycerate <=> 3-Phosphonooxypyruvate. 3-Phospho-D-glycerate + NAD+ <=> 3-Phosphonooxypyruvate + NADH + H+ (R01513, EC 1.1.1.95). Catalysed by D-3-phosphoglycerate dehydrogenase / 2-oxoglutarate reductase: serA (LO772_11545).
(2) 3-Phosphonooxypyruvate <=> O-Phospho-L-serine. O-Phospho-L-serine + 2-Oxoglutarate <=> 3-Phosphonooxypyruvate + L-Glutamate (R04173, EC 2.6.1.52). Catalysed by phosphoserine aminotransferase: serC (LO772_15175).
(3) O-Phospho-L-serine <=> L-Serine. O-Phospho-L-serine + H2O <=> L-Serine + Orthophosphate (R00582, EC 3.1.3.3). Catalysed by phosphoserine phosphatase: serB (LO772_25520).

C10-C20 isoprenoid biosynthesis, bacteria (module M00364, complete in this genome)
(1) Dimethylallyl diphosphate + Isopentenyl diphosphate <=> Geranyl diphosphate. Dimethylallyl diphosphate + Isopentenyl diphosphate <=> Diphosphate + Geranyl diphosphate (R01658, EC 2.5.1.1). Catalysed by geranylgeranyl diphosphate synthase, type I: LO772_08840, LO772_24435.
(2) Geranyl diphosphate + Isopentenyl diphosphate <=> trans,trans-Farnesyl diphosphate. Geranyl diphosphate + Isopentenyl diphosphate <=> Diphosphate + trans,trans-Farnesyl diphosphate (R02003, EC 2.5.1.10). Catalysed by geranylgeranyl diphosphate synthase, type I: LO772_08840, LO772_24435.
(3) trans,trans-Farnesyl diphosphate + Isopentenyl diphosphate <=> Geranylgeranyl diphosphate. trans,trans-Farnesyl diphosphate + Isopentenyl diphosphate <=> Diphosphate + Geranylgeranyl diphosphate (R02061, EC 2.5.1.29). Catalysed by geranylgeranyl diphosphate synthase, type I: LO772_08840, LO772_24435.

Proline biosynthesis, glutamate => proline (module M00015, complete in this genome)
(1) L-Glutamate <=> L-Glutamyl 5-phosphate. ATP + L-Glutamate <=> ADP + L-Glutamyl 5-phosphate (R00239, EC 2.7.2.11). Catalysed by glutamate 5-kinase: proB (LO772_23235).
(2) L-Glutamyl 5-phosphate <=> L-Glutamate 5-semialdehyde. L-Glutamate 5-semialdehyde + Orthophosphate + NADP+ <=> L-Glutamyl 5-phosphate + NADPH + H+ (R03313, EC 1.2.1.41). Catalysed by glutamate-5-semialdehyde dehydrogenase: LO772_23245.
